Model Exported from COBRA Toolbox (emilpaulitz/PCM): MetaCyc:NAD salvage (plants)
Organism: Arabidopsis thaliana
5 reactions and 36 genes.

1. NAD+ phosphohydrolase (R00103), EC 3.6.1.22, 3.6.1.9
   H2O, water + NAD+ -> Adenosine 5-monophosphate + 2 H+, proton + Nicotinamide D-ribonucleotide  (chloroplast)
   Genes: NUDX19
   Note: Imported from aragem model, gpr from Uniprot

2. nicotinamide amidohydrolase (R01268), EC 3.5.1.19
   H2O, water + H+, proton + Nicotinamide -> Ammonia + Nicotinate  (chloroplast)
   Genes: GRMZM2G022192_T01.CDS or GRMZM5G819320_T01.CDS or GRMZM2G022192_T03.CDS or GRMZM5G819320_T02.CDS or GRMZM2G022192_T02.CDS or GRMZM2G443495_T02.CDS or GRMZM2G053466_T07.CDS or GRMZM2G169087_T01.CDS or GRMZM2G117614_T01.CDS or GRMZM2G053466_T08.CDS or GRMZM2G117614_T04.CDS or GRMZM2G111309_T01.CDS or GRMZM2G053466_T04.CDS or GRMZM2G443495_T04.CDS or GRMZM2G443495_T05.CDS or GRMZM2G159542_T02.CDS or GRMZM2G117614_T03.CDS or GRMZM2G443495_T01.CDS or GRMZM2G053466_T03.CDS or GRMZM2G159542_T01.CDS or GRMZM2G053466_T01.CDS or GRMZM2G053466_T02.CDS or GRMZM2G103825_T01.CDS or GRMZM2G023023_T01.CDS or GRMZM2G053466_T06.CDS or GRMZM2G443495_T03.CDS or GRMZM2G117614_T02.CDS or GRMZM2G053466_T05.CDS
   Note: Evidence and GPR from Uniprot or BRENDA

3. 5-phospho-alpha-D-ribose 1-diphosphate:nicotinate ligase (ADP, diphosphate-forming) (R01724), EC 6.3.4.21
   H2O, water + Adenosine 5-triphosphate + 5-Phosphoribosyl 1-pyrophosphate + Nicotinate -> Adenosine 5-diphosphate + Orthophosphate + Diphosphate, Pyrophosphate + H+, proton + Nicotinic acid ribonucleotide  (chloroplast)
   Genes: Potri.007G045400 or Potri.005G139800
   Note: Evidence and GPR from Uniprot or BRENDA

4. ATP:nicotinamide-nucleotide adenylyltransferase (R03005), EC 2.7.7.1, 2.7.7.18
   Adenosine 5-triphosphate + H+, proton + Nicotinic acid ribonucleotide -> Diphosphate, Pyrophosphate + Deamino-NAD+  (chloroplast)
   Genes: Potri.005G032300 or Potri.013G021900 or Potri.T047200
   Note: Evidence and GPR from Uniprot or BRENDA

5. deamido-NAD+:L-glutamine amido-ligase (AMP-forming) (R00257), EC 6.3.5.1
   H2O, water + Adenosine 5-triphosphate + Glutamine + Deamino-NAD+ -> NAD+ + Diphosphate, Pyrophosphate + Adenosine 5-monophosphate + Glutamate + H+, proton  (chloroplast)
   Genes: Potri.003G143700 or Potri.001G087400
   Note: Evidence and GPR from Uniprot or BRENDA

Genes: NUDX19, GRMZM2G022192_T01.CDS, GRMZM5G819320_T01.CDS, GRMZM2G022192_T03.CDS, GRMZM5G819320_T02.CDS, GRMZM2G022192_T02.CDS, GRMZM2G443495_T02.CDS, GRMZM2G053466_T07.CDS, GRMZM2G169087_T01.CDS, GRMZM2G117614_T01.CDS, GRMZM2G053466_T08.CDS, GRMZM2G117614_T04.CDS, GRMZM2G111309_T01.CDS, GRMZM2G053466_T04.CDS, GRMZM2G443495_T04.CDS, GRMZM2G443495_T05.CDS, GRMZM2G159542_T02.CDS, GRMZM2G117614_T03.CDS, GRMZM2G443495_T01.CDS, GRMZM2G053466_T03.CDS, GRMZM2G159542_T01.CDS, GRMZM2G053466_T01.CDS, GRMZM2G053466_T02.CDS, GRMZM2G103825_T01.CDS, GRMZM2G023023_T01.CDS, GRMZM2G053466_T06.CDS, GRMZM2G443495_T03.CDS, GRMZM2G117614_T02.CDS, GRMZM2G053466_T05.CDS, Potri.003G143700, Potri.001G087400, Potri.007G045400, Potri.005G139800, Potri.005G032300, Potri.013G021900, Potri.T047200